One subsystem of 2020964.0 (lanl/friendlyNets), a genome-scale metabolic model of Bifidobacterium margollesii: 59 reactions and 37 genes.
The model file names no subsystems; reactions are grouped by the subsystem or pathway that their identifiers have in BiGG, VMH, KEGG or MetaCyc, so a group may be only a fragment of its pathway.

1. XTP pyrophosphohydrolase, EC 3.6.1.-, 3.6.1.19, 3.6.1.66
   XTP + H2O => XMP + PPi + 2 H+  (cytosol)
   Genes: WP_101615836.1

2. Xanthosine-5'-phosphate:L-glutamine amido-ligase (AMP-forming), EC 6.3.5.2
   H2O + ATP + L-Glutamine + XMP => PPi + AMP + L-Glutamate + 3 H+ + GMP  (cytosol)
   Genes: WP_101618195.1 or WP_101618195.1

3. Guanosine 5'-monophosphate phosphohydrolase, EC 3.1.3.5
   GMP + H2O => Guanosine + Phosphate  (cytosol)
   Genes: WP_165782834.1 or WP_101616885.1

4. guanosine:phosphate alpha-D-ribosyltransferase, EC 2.4.2.1, 2.4.2.15
   Phosphate + Guanosine <=> Guanine + Ribose 1-phosphate  (cytosol)
   Genes: WP_101615552.1

5. GMP:diphosphate 5-phospho-alpha-D-ribosyltransferase, EC 2.4.2.22, 2.4.2.7, 2.4.2.8
   PRPP + Guanine => PPi + H+ + GMP  (cytosol)
   Genes: WP_101617547.1

6. ATP:GMP phosphotransferase, EC 2.7.4.8
   ATP + H+ + GMP <=> ADP + GDP  (cytosol)
   Genes: WP_101616763.1

7. Deoxyguanosine:orthophosphate ribosyltransferase, EC 2.4.2.1, 2.4.2.4
   Phosphate + Deoxyguanosine <=> Guanine + deoxyribose-1-phosphate  (cytosol)
   Genes: WP_101615552.1

8. Guanosine ribohydrolase, EC 3.2.2.1, 3.2.2.8
   H2O + Guanosine <=> D-Ribose + Guanine  (cytosol)
   Genes: WP_101615560.1 or WP_207763344.1 or WP_101616703.1

9. Adenosine ribohydrolase, EC 3.2.2.1, 3.2.2.7, 3.2.2.8
   Adenosine + H2O <=> D-Ribose + Adenine  (cytosol)
   Genes: WP_101617491.1

10. Xanthosine ribohydrolase, EC 3.2.2.1, 3.2.2.8
   Xanthosine + H2O <=> XAN + D-Ribose  (cytosol)
   Genes: WP_101615560.1 or WP_207763344.1 or WP_101616703.1

11. Inosine ribohydrolase, EC 3.2.2.1, 3.2.2.2, 3.2.2.8
   H2O + Inosine <=> D-Ribose + HYXN  (cytosol)
   Genes: WP_101617491.1 or WP_101615560.1 or WP_207763344.1 or WP_101616703.1

12. IMP:diphosphate phospho-D-ribosyltransferase, EC 2.4.2.8
   PRPP + HYXN => IMP + PPi + H+  (cytosol)
   Genes: WP_101617547.1

13. IMP:L-aspartate ligase (GDP-forming), EC 6.3.4.4
   GTP + L-Aspartate + IMP => Phosphate + GDP + 2 H+ + Adenylosuccinate  (cytosol)
   Genes: WP_101617247.1

14. N6-(1,2-dicarboxyethyl)AMP AMP-lyase (fumarate-forming), EC 4.3.2.2
   Adenylosuccinate <=> Fumarate + AMP  (cytosol)
   Genes: WP_101618103.1 or WP_101618103.1

15. 1-(5'-Phosphoribosyl)-5-amino-4-(N-succinocarboxamide)-imidazole AMP-lyase, EC 4.3.2.2
   SAICAR <=> H+ + Fumarate + AICAR  (cytosol)
   Genes: WP_101618103.1

16. 1-(5'-Phosphoribosyl)-5-amino-4-imidazolecarboxamide:pyrophosphate phosphoribosyltransferase, EC 2.4.2.7
   AICAR + PPi + H+ <=> 5-Amino-4-imidazolecarboxyamide + PRPP  (cytosol)
   Genes: WP_101616721.1

17. AMP:diphosphate phospho-D-ribosyltransferase, EC 2.4.2.7, 2.4.2.8
   PRPP + Adenine => PPi + AMP + H+  (cytosol)
   Genes: WP_101616721.1

18. 5-phosphoribosylamine:diphosphate phospho-alpha-D-ribosyltransferase (glutamate-amidating), EC 2.4.2.14
   H2O + L-Glutamine + PRPP => 5-Phosphoribosylamine + PPi + L-Glutamate + H+  (cytosol)
   Genes: WP_101618126.1

19. 5-Phospho-D-ribosylamine:glycine ligase (ADP-forming), EC 6.3.4.13
   ATP + Glycine + 5-Phosphoribosylamine => GAR + ADP + Phosphate + H+  (cytosol)
   Genes: WP_101618124.1

20. XMP:pyrophosphate phosphoribosyltransferase, EC 2.4.2.22, 2.4.2.8
   PRPP + XAN => PPi + H+ + XMP  (cytosol)
   Genes: WP_101618190.1

21. Xanthosine 5'-phosphate phosphohydrolase, EC 3.1.3.5
   H2O + XMP => Phosphate + Xanthosine  (cytosol)
   Genes: WP_165782834.1 or WP_101616885.1

22. Xanthosine:orthophosphate ribosyltransferase, EC 2.4.2.-, 2.4.2.1
   Phosphate + Xanthosine <=> XAN + Ribose 1-phosphate  (cytosol)
   Genes: WP_101615552.1

23. inosine:phosphate alpha-D-ribosyltransferase, EC 2.4.2.1, 2.4.2.15
   Phosphate + Inosine <=> Ribose 1-phosphate + HYXN  (cytosol)
   Genes: WP_101615552.1

24. Deoxyinosine:orthophosphate ribosyltransferase, EC 2.4.2.1, 2.4.2.4
   Deoxyinosine + Phosphate <=> HYXN + deoxyribose-1-phosphate  (cytosol)
   Genes: WP_101615552.1

25. Deoxyadenosine:orthophosphate ribosyltransferase, EC 2.4.2.1
   Deoxyadenosine + Phosphate <=> Adenine + deoxyribose-1-phosphate  (cytosol)
   Genes: WP_101615552.1

26. Adenosine:phosphate alpha-D-ribosyltransferase, EC 2.4.2.1
   Phosphate + Adenosine <=> Adenine + Ribose 1-phosphate  (cytosol)
   Genes: WP_101615552.1

27. IMP:NAD+ oxidoreductase, EC 1.1.1.205
   H2O + NAD + IMP <=> NADH + H+ + XMP  (cytosol)
   Genes: WP_101615531.1 or WP_101618303.1

28. 10-Formyltetrahydrofolate:5'-phosphoribosyl-5-amino-4-imidazolecarboxamide formyltransferase, EC 2.1.2.3
   10-Formyltetrahydrofolate + AICAR <=> Tetrahydrofolate + FAICAR  (cytosol)
   Genes: WP_101616592.1

29. IMP 1,2-hydrolase (decyclizing), EC 2.1.2.3, 3.5.4.10
   H2O + IMP <=> FAICAR  (cytosol)
   Genes: WP_101616592.1

30. Inosine 5'-monophosphate phosphohydrolase, EC 3.1.3.5, 3.1.3.99
   H2O + IMP => Phosphate + Inosine  (cytosol)
   Genes: WP_165782834.1 or WP_101616885.1

31. guanosine-3',5'-bis(diphosphate) 3'-diphosphohydrolase, EC 3.1.7.2
   Guanosine 3',5'-bis(diphosphate) + H2O => GDP + PPi  (cytosol)
   Genes: WP_101617706.1

32. Inosine 5'-triphosphate pyrophosphohydrolase, EC 3.6.1.-, 3.6.1.19, 3.6.1.8
   ITP + H2O => PPi + 2 H+ + IMP  (cytosol)
   Genes: WP_101615836.1

33. ATP:AMP phosphotransferase, EC 2.7.4.3
   ATP + AMP + H+ <=> 2 ADP  (cytosol)
   Genes: WP_101614667.1

34. 2'-Deoxyguanosine 5'-triphosphate:oxydized-thioredoxin 2'-oxidoreductase, EC 1.17.4.2
   GTP + trdrd => H2O + dGTP + trdox  (cytosol)
   Genes: WP_101618137.1

35. dGTP:pyruvate 2-O-phosphotransferase, EC 2.7.1.40
   dGTP + Pyruvate <=> dGDP + Phosphoenolpyruvate + H+  (cytosol)
   Genes: WP_101616834.1

36. dATP:pyruvate 2-O-phosphotransferase, EC 2.7.1.40
   Pyruvate + dATP <=> Phosphoenolpyruvate + H+ + dADP  (cytosol)
   Genes: WP_101616834.1

37. ATP:dAMP phosphotransferase, EC 2.7.4.11, 2.7.4.3
   dAMP + ATP + H+ <=> ADP + dADP  (cytosol)
   Genes: WP_101614667.1

38. ATP:(d)GMP phosphotransferase, EC 2.7.4.12, 2.7.4.8
   ATP + H+ + dGMP <=> ADP + dGDP  (cytosol)
   Genes: WP_101616763.1

39. 2'-Deoxyguanosine 5'-triphosphate diphosphohydrolase, EC 3.6.1.-, 3.6.1.19
   H2O + dGTP => PPi + 2 H+ + dGMP  (cytosol)
   Genes: WP_101616972.1

40. 2'-Deoxyguanosine 5'-monophosphate phosphohydrolase, EC 3.1.3.5
   dGMP + H2O => Deoxyguanosine + Phosphate  (cytosol)
   Genes: WP_165782834.1 or WP_101616885.1

41. Adenosine 5'-monophosphate phosphohydrolase, EC 3.1.3.5
   H2O + AMP => Phosphate + Adenosine  (cytosol)
   Genes: WP_165782834.1

42. P1,P4-bis(5'-adenosyl)-tetraphosphate adenylohydrolase, EC 3.6.1.17, 3.6.1.61
   AppppA + H2O <=> ATP + AMP + H+  (cytosol)
   Genes: WP_101616463.1

43. ADPribose ribophosphohydrolase, EC 3.6.1.-, 3.6.1.13, 3.6.1.21
   ADPribose + H2O => AMP + 2 H+ + ribose-5-phosphate  (cytosol)
   Genes: WP_101616265.1

44. 2'-Deoxyadenosine 5'-diphosphate:oxidized-thioredoxin 2'-oxidoreductase, EC 1.17.4.1
   ADP + trdrd => H2O + dADP + trdox  (cytosol)
   Genes: WP_101614580.1 and WP_101614576.1 and WP_101614578.1

45. GTP:pyruvate 2-O-phosphotransferase, EC 2.7.1.40
   Pyruvate + GTP => GDP + Phosphoenolpyruvate + H+  (cytosol)
   Genes: WP_101616834.1

46. ATP:GTP 3'-diphosphotransferase, EC 2.7.6.5
   ATP + GTP => Guanosine 5'-triphosphate,3'-diphosphate + AMP + 2 H+  (cytosol)
   Genes: WP_101617371.1 or WP_101617706.1

47. 5'-Phosphoribosylformylglycinamide:L-glutamine amido-ligase (ADP-forming), EC 6.3.5.3
   N-Formyl-GAR + H2O + ATP + L-Glutamine => ADP + Phosphate + L-Glutamate + H+ + 5'-Phosphoribosylformylglycinamidine  (cytosol)
   Genes: WP_101617834.1 and WP_101617834.1

48. 2-(Formamido)-N1-(5-phosphoribosyl)acetamidine cyclo-ligase (ADP-forming), EC 6.3.3.1
   5'-Phosphoribosylformylglycinamidine + ATP => AIR + ADP + Phosphate + H+  (cytosol)
   Genes: WP_101618143.1

49. 5-amino-1-(5-phospho-D-ribosyl)imidazole:carbon-dioxide ligase (ADP-forming), EC 6.3.4.18
   ATP + H2CO3 + AIR => ADP + Phosphate + H+ + 5-phosphoribosyl-5-carboxyaminoimidazole  (cytosol)
   Genes: WP_165782842.1

50. 5-carboxyamino-1-(5-phospho-D-ribosyl)imidazole carboxymutase, EC 5.4.99.18
   5-phosphoribosyl-5-carboxyaminoimidazole <=> 5'-Phosphoribosyl-4-carboxy-5-aminoimidazole  (cytosol)
   Genes: WP_101617826.1

51. 1-(5-Phosphoribosyl)-5-amino-4-carboxyimidazole:L-aspartate ligase (ADP-forming), EC 6.3.2.6
   5'-Phosphoribosyl-4-carboxy-5-aminoimidazole + ATP + L-Aspartate => SAICAR + ADP + Phosphate + H+  (cytosol)
   Genes: WP_101617847.1

52. 2'-Deoxyadenosine 5'-monophosphate phosphohydrolase, EC 3.1.3.5
   H2O + dAMP => Phosphate + Deoxyadenosine  (cytosol)
   Genes: WP_165782834.1 or WP_101616885.1

53. GTP diphosphohydrolase (diphosphate-forming), EC 3.6.1.19, 3.6.1.8
   H2O + GTP => PPi + 2 H+ + GMP  (cytosol)
   Genes: WP_101616972.1

54. 2'-Deoxyguanosine 5'-diphosphate:oxidized-thioredoxin 2'-oxidoreductase, EC 1.17.4.1
   GDP + trdrd => H2O + dGDP + trdox  (cytosol)
   Genes: (WP_101614580.1 and WP_101614576.1 and WP_101614578.1) or WP_101617030.1

55. ATP diphosphohydrolase (diphosphate-forming), EC 3.6.1.8
   H2O + ATP => PPi + AMP + 2 H+  (cytosol)
   Genes: WP_101616972.1

56. 2'-Deoxyinosine-5'-triphosphate pyrophosphohydrolase, EC 3.6.1.-, 3.6.1.19
   dITP + H2O => dIMP + PPi + 2 H+  (cytosol)
   Genes: WP_101615836.1

57. 2'-Deoxyadenosine 5'-triphosphate:oxydized-thioredoxin 2'-oxidoreductase, EC 1.17.4.2
   ATP + trdrd => H2O + dATP + trdox  (cytosol)
   Genes: WP_101618137.1

58. rxn04457
   5-Hydroxy-2-oxo-4-ureido-2,5-dihydro-1H-imidazole-5-carboxylate => (R)-Allantoin + CO2  (cytosol)

59. ATP:GDP phosphotransferase, EC 2.7.4.6
   ATP + GDP => ADP + GTP  (cytosol)

Subsystem: Purine metabolism